Lactobacillus reuteri JCM 1112 (Tjmoutinho/Lactobacillus): Propanoate metabolism
Organism: Limosilactobacillus reuteri subsp. reuteri JCM 1112 = DSM 20016
9 reactions and 15 genes.
The model file names no subsystems; reactions are grouped by the subsystem or pathway that their identifiers have in BiGG, VMH, KEGG or MetaCyc, so a group may be only a fragment of its pathway.

- Pyruvate + D-methylmalonyl-CoA ⇌ Oxaloacetate + Propionyl-CoA in the cytosol. (S)-2-Methyl-3-oxopropanoyl-CoA:pyruvate carboxyltransferase (EC 2.1.3.1), encoded by 557433_._4_._peg_._126.
- Pyruvate + Malonyl-CoA ⇌ Acetyl-CoA + Oxaloacetate in the cytosol. Malonyl-CoA:pyruvate carboxytransferase (EC 2.1.3.1), encoded by 557433_._4_._peg_._126.
- Phosphate + Propionyl-CoA ⇌ CoA + Propionyl phosphate in the cytosol. propanoyl-CoA:phosphate propanoyltransferase (EC 2.3.1.-, 2.3.1.222, 2.3.1.8), encoded by 557433_._4_._peg_._414.
- ATP + Propionate ⇌ ADP + Propionyl phosphate in the cytosol. ATP:propanoate phosphotransferase (EC 2.7.2.1, 2.7.2.15), encoded by 557433_._4_._peg_._1790 or 557433_._4_._peg_._579.
- 1,2-Propanediol → H2O + Propanal in the cytosol. Propane-1,2-diol hydro-lyase (EC 4.2.1.28), encoded by 557433_._4_._peg_._1804 or 557433_._4_._peg_._1802 or 557433_._4_._peg_._1803.
- NADH + H+ + Propanal ⇌ NAD + Optal in the cytosol. Propane-1,3-diol:NAD+ 1-oxidoreductase (EC 1.1.1.1, 1.1.1.202), encoded by 557433_._4_._peg_._31.
- NADP + CoA + 3-Oxopropanoate ⇌ NADPH + H+ + Malonyl-CoA in the cytosol. 3-oxopropanoate:NADP+ oxidoreductase (CoA-malonylating) (EC 1.2.1.-, 1.2.1.18, 1.2.1.75), encoded by 557433_._4_._peg_._638.
- NAD + 2-Hydroxybutyrate ⇌ NADH + H+ + 2-Oxobutyrate in the cytosol. 2-Hydroxybutyrate:NAD+ oxidoreductase (EC 1.1.1.27), encoded by 557433_._4_._peg_._1323 or 557433_._4_._peg_._1446 or 557433_._4_._peg_._1966 or 557433_._4_._peg_._199 or 557433_._4_._peg_._735 or 557433_._4_._peg_._922.
- CoA + 2-Oxobutyrate → Formate + Propionyl-CoA in the cytosol. propanoyl-CoA:formate C-propanoyltransferase (EC 2.3.1.-, 2.3.1.54), no gene assigned.